One subsystem of Geobacillus thermoglucosidasius genome-scale model (biosustain/p-thermo), a genome-scale metabolic model of an organism or community that the file does not name: 5 reactions and 15 genes.

1. R03966, EC 5.3.2.6
   2-Hydroxymuconate ⇌ (Z)-5-Oxohex-2-enedioate  (cytosol)
   Genes: Gthg00467 or Gthg04758 or Gthg04072 or Gthg02107

2. R02602, EC 4.1.1.77
   (Z)-5-Oxohex-2-enedioate ⇌ 2-Oxopent-4-enoate + CO2  (cytosol)
   Genes: Gthg02108 or Gthg04767

3. R02601, EC 4.2.1.80
   H2O + 2-Oxopent-4-enoate ⇌ 4-Hydroxy-2-oxopentanoate  (cytosol)
   Genes: Gthg04764

4. R00750, EC 4.1.3.39
   4-Hydroxy-2-oxopentanoate ⇌ Pyruvic acid + Acetaldehyde  (cytosol)
   Genes: Gthg04766 or Gthg01718 or Gthg02109

5. R00228, EC 1.2.1.10
   Acetaldehyde + CoA-SH + Nadide ⇌ Reduced nicotinamide adenine dinucleotide + Acetyl-CoA + H+  (cytosol)
   Genes: Gthg04765 or Gthg04017 or Gthg01719 or Gthg00116 or Gthg02110

Genes: Gthg04765, Gthg04017, Gthg01719, Gthg00116, Gthg02110, Gthg04766, Gthg01718, Gthg02109, Gthg04764, Gthg02108, Gthg04767, Gthg00467, Gthg04758, Gthg04072, Gthg02107

Subsystem: Dioxin degradation